# Cardiolipin Biosynthesis CL(16:0/17:0/i-17:0/i-18:0) (SMP0223928)

Organism: Homo sapiens
Category: Metabolite Pathway / Metabolic

## Reactions among these elements
1. Dihydroxyacetone phosphate + NADH => Glycerol 3-phosphate + NAD; enzyme: Glycerol-3-phosphate dehydrogenase [NAD(+)], cytoplasmic (GPD1)

## Proteins
Glycerol-3-phosphate dehydrogenase [NAD(+)], cytoplasmic (GPD1, P21695); 1-Acyl-sn-glycerol-3-phosphate acyltransferase epsilon (AGPAT5, Q9NUQ2); Phosphatidate cytidylyltransferase 2 (CDS2, O95674); CDP-diacylglycerol--glycerol-3-phosphate 3-phosphatidyltransferase, mitochondrial (PGS1, Q32NB8); Phosphatidylglycerophosphatase and protein-tyrosine phosphatase 1 (PTPMT1, Q8WUK0); Cardiolipin synthase (CRLS1, Q9UJA2); Glycerol-3-phosphate acyltransferase

## Genes in the diagram
GPAM

## Metabolites
CDP-DG(i-17:0/i-18:0); Coenzyme A; Cytidine monophosphate; Cytidine triphosphate; Dihydroxyacetone phosphate; Glycerol 3-phosphate; Heptadecanoyl-CoA; Hydrogen Ion; LysoPA(16:0/0:0); NAD; NADH; PG(16:0/16:0); PGP(16:0/17:0); Phosphate; Pyrophosphate; Water

## Summary
Cardiolipin (CL) is an important component of the inner mitochondrial membrane where it constitutes about 20% of the total lipid composition. It is essential for the optimal function of numerous enzymes that are involved in mitochondrial energy metabolism (Wikipedia). Cardiolipin biosynthesis occurs mainly in the mitochondria, but there also exists an alternative synthesis route for CDP-diacylglycerol that takes place in the endoplasmic reticulum. This second route may supplement this pathway. All membrane-localized enzymes are coloured dark green in the image. First, dihydroxyacetone phosphate (or glycerone phosphate) from glycolysis is used by the cytosolic enzyme glycerol-3-phosphate dehydrogenase [NAD(+)] to synthesize sn-glycerol 3-phosphate. Second, the mitochondrial outer membrane enzyme glycerol-3-phosphate acyltransferase esterifies an acyl-group to the sn-1 position of sn-glycerol 3-phosphate to form 1-acyl-sn-glycerol 3-phosphate (lysophosphatidic acid or LPA). Third, the enzyme 1-acyl-sn-glycerol-3-phosphate acyltransferase converts LPA into phosphatidic acid (PA or 1,2-diacyl-sn-glycerol 3-phosphate) by esterifying an acyl-group to the sn-2 position of the glycerol backbone. PA is then transferred to the inner mitochondrial membrane to continue cardiolipin synthesis. Fourth, magnesium-dependent phosphatidate cytidylyltransferase catalyzes the conversion of PA into CDP-diacylglycerol. Fifth, CDP-diacylglycerol--glycerol-3-phosphate 3-phosphatidyltransferase synthesizes phosphatidylglycerophosphate (PGP). Sixth, phosphatidylglycerophosphatase and protein-tyrosine phosphatase dephosphorylates PGP to form phosphatidylglycerol (PG). Last, cardiolipin synthase catalyzes the synthesis of cardiolipin by transferring a phosphatidyl group from a second CDP-diacylglycerol to PG. It requires a divalent metal cation cofactor.

## References
PMID 16678169, PMID 21173190, PMID 22409430, PMID 18238778, PMID 16460752, PMID 24549054, PMID 7772607, PMID 14702039, PMID 17974005